Reactions with no subsystem in Streptococcus anginosus C238 (part 1 of 2)
Subsystem of KBase model GCF_000463505.1, a genome-scale metabolic model of Streptococcus anginosus C238. It holds 225 reactions and 165 genes.

1. FACOAL160(ISO) (rxn05250_c0), EC 6.2.1.3
   ATP + CoA + fa6 -> PPi + AMP + fa6coa  (cytosol)
   Genes: SANR_RS06635

2. isohexadecanoyl-1-acylglycerol-3-phosphate O-acyltransferase (rxn10219_c0), EC 2.3.1.51
   fa6coa + 1-isohexadecanoyl-sn-glycerol 3-phosphate -> CoA + H+ + 1,2-diisohexadecanoyl-sn-glycerol 3-phosphate  (cytosol)
   Genes: SANR_RS07650

3. isohexadecanoyl-phosphatidate cytidylyltransferase (rxn10225_c0), EC 2.7.7.41
   CTP + 1,2-diisohexadecanoyl-sn-glycerol 3-phosphate <-> PPi + H+ + CDP-1,2-diisohexadecanoylglycerol  (cytosol)
   Genes: SANR_RS01285

4. isohexadecanoyl-CDPdiacylglycerol:sn-glycerol-3-phosphate 3-phosphatidyltransferase (rxn10264_c0), EC 2.7.8.5
   Glycerol-3-phosphate + CDP-1,2-diisohexadecanoylglycerol <-> CMP + Diisohexadecanoylphosphatidylglycerophosphate  (cytosol)
   Genes: SANR_RS10845

5. isohexadecanoyl-Diacylglycerol kinase (rxn10258_c0), EC 2.7.1.107
   ATP + 1,2-Diisohexadecanoyl-sn-glycerol <-> ADP + 1,2-diisohexadecanoyl-sn-glycerol 3-phosphate  (cytosol)
   Genes: SANR_RS04720

6. isohexadecanoyl-glycerol-3-phosphate O-acyltransferase (rxn10210_c0), EC 2.3.1.15
   Glycerol-3-phosphate + fa6coa -> CoA + 1-isohexadecanoyl-sn-glycerol 3-phosphate  (cytosol)
   Genes: SANR_RS00215 and SANR_RS05430

7. 14-methyl-pentadecanoyl-ACP:[acyl-carrier-protein] transferase (rxn05456_c0), EC 2.3.1.0
   CoA + 2 H+ + 14-methyl-pentadecanoyl-ACP <-> fa6coa + ACP  (cytosol)
   Genes: SANR_RS01555

8. [Acyl-carrier-protein] acetyltransferase (rxn05457_c0)
   CoA + Myristoyl-ACP <-> Myristoyl-CoA + ACP  (cytosol)
   Genes: SANR_RS01555

9. myristoyl-glycerol-3-phosphate O-acyltransferase (rxn10203_c0), EC 2.3.1.15
   Glycerol-3-phosphate + Myristoyl-CoA -> CoA + 1-tetradecanoyl-sn-glycerol 3-phosphate  (cytosol)
   Genes: SANR_RS00215 and SANR_RS05430

10. myristoyl-1-acylglycerol-3-phosphate O-acyltransferase (rxn10212_c0), EC 2.3.1.51
   H+ + Myristoyl-CoA + 1-tetradecanoyl-sn-glycerol 3-phosphate -> CoA + 1,2-ditetradecanoyl-sn-glycerol 3-phosphate  (cytosol)
   Genes: SANR_RS07650

11. stearyl-ACP:[acyl-carrier-protein] transferase (rxn05459_c0), EC 2.3.1.3
   CoA + H+ + Octodecanoyl-ACP <-> strcoa + ACP  (cytosol)
   Genes: SANR_RS01555

12. stearoyl-1-acylglycerol-3-phosphate O-acyltransferase (rxn10213_c0), EC 2.3.1.51
   H+ + strcoa + 1-octadecanoyl-sn-glycerol 3-phosphate -> CoA + 1,2-dioctadecanoyl-sn-glycerol 3-phosphate  (cytosol)
   Genes: SANR_RS07650

13. 13-methyl-tetra-decanoyl-ACP:[acyl-carrier-protein] transferase (rxn05453_c0), EC 2.3.1.0
   CoA + 2 H+ + 13-methyl-tetra-decanoyl-ACP <-> fa3coa + ACP  (cytosol)
   Genes: SANR_RS01555

14. isopentadecanoyl-glycerol-3-phosphate O-acyltransferase (rxn10208_c0), EC 2.3.1.15
   Glycerol-3-phosphate + fa3coa -> CoA + 1-isopentadecanoyl-sn-glycerol 3-phosphate  (cytosol)
   Genes: SANR_RS00215 and SANR_RS05430

15. isopentadecanoyl-1-acylglycerol-3-phosphate O-acyltransferase (rxn10217_c0), EC 2.3.1.51
   fa3coa + 1-isopentadecanoyl-sn-glycerol 3-phosphate -> CoA + H+ + 1,2-diisopentadecanoyl-sn-glycerol 3-phosphate  (cytosol)
   Genes: SANR_RS07650

16. isopentadecanoyl-Diacylglycerol kinase (rxn10256_c0), EC 2.7.1.107
   ATP + 1,2-Diisopentadecanoyl-sn-glycerol <-> ADP + 1,2-diisopentadecanoyl-sn-glycerol 3-phosphate  (cytosol)
   Genes: SANR_RS04720

17. isopentadecanoyl-phosphatidate cytidylyltransferase (rxn10223_c0), EC 2.7.7.41
   CTP + 1,2-diisopentadecanoyl-sn-glycerol 3-phosphate <-> PPi + H+ + CDP-1,2-diisopentadecanoylglycerol  (cytosol)
   Genes: SANR_RS01285

18. isopentadecanoyl-CDPdiacylglycerol:sn-glycerol-3-phosphate 3-phosphatidyltransferase (rxn10262_c0), EC 2.7.8.5
   Glycerol-3-phosphate + CDP-1,2-diisopentadecanoylglycerol <-> CMP + Diisopentadecanoylphosphatidylglycerophosphate  (cytosol)
   Genes: SANR_RS10845

19. 2-methylbutanoyl-CoA:[acyl-carrier-protein] transferase (rxn05358_c0), EC 2.3.1.0
   2-Methylbutyryl-CoA + ACP <-> CoA + H+ + 2-methylbutyryl-ACP  (cytosol)
   Genes: SANR_RS01555

20. 4-methyl-3-oxo-hexanoyl-ACP:malonyl-[acyl-carrier-protein] C-acyltransferase (decarboxylating) (rxn05359_c0), EC 2.3.1.0
   Malonyl-acyl-carrierprotein- + 2-methylbutyryl-ACP -> CO2 + ACP + 4-methyl-3-oxo-hexanoyl-ACP  (cytosol)
   Genes: SANR_RS01540 and SANR_RS01565

21. 2-methylpropionyl-CoA:[acyl-carrier-protein] transferase (rxn05408_c0), EC 2.3.1.0
   Isobutyryl-CoA + ACP <-> CoA + H+ + isobutyryl-ACP  (cytosol)
   Genes: SANR_RS01555

22. 2-methylpropionyl-ACP:malonyl-[acyl-carrier-protein] C-acyltransferase (decarboxylating) (rxn05409_c0), EC 2.3.1.0
   Malonyl-acyl-carrierprotein- + isobutyryl-ACP -> CO2 + ACP + 4-methyl-3-oxo-pentanoyl-ACP  (cytosol)
   Genes: SANR_RS01540 and SANR_RS01565

23. 14-methyl-hexa-decanoyl-ACP:[acyl-carrier-protein] transferase (rxn05452_c0), EC 2.3.1.0
   CoA + 2 H+ + 14-methyl-hexa-decanoyl-ACP <-> fa12coa + ACP  (cytosol)
   Genes: SANR_RS01555

24. anteisoheptadecanoyl-1-acylglycerol-3-phosphate O-acyltransferase (rxn10215_c0), EC 2.3.1.51
   fa12coa + 1-anteisoheptadecanoyl-sn-glycerol 3-phosphate -> CoA + H+ + 1,2-dianteisoheptadecanoyl-sn-glycerol 3-phosphate  (cytosol)
   Genes: SANR_RS07650

25. anteisoheptadecanoyl-Diacylglycerol kinase (rxn10254_c0), EC 2.7.1.107
   ATP + 1,2-Dianteisoheptadecanoyl-sn-glycerol <-> ADP + 1,2-dianteisoheptadecanoyl-sn-glycerol 3-phosphate  (cytosol)
   Genes: SANR_RS04720

26. anteisoheptadecanoyl-phosphatidate cytidylyltransferase (rxn10221_c0), EC 2.7.7.41
   CTP + 1,2-dianteisoheptadecanoyl-sn-glycerol 3-phosphate <-> PPi + H+ + CDP-1,2-dianteisoheptadecanoylglycerol  (cytosol)
   Genes: SANR_RS01285

27. anteisoheptadecanoyl-CDPdiacylglycerol:sn-glycerol-3-phosphate 3-phosphatidyltransferase (rxn10260_c0), EC 2.7.8.5
   Glycerol-3-phosphate + CDP-1,2-dianteisoheptadecanoylglycerol <-> CMP + Dianteisoheptadecanoylphosphatidylglycerophosphate  (cytosol)
   Genes: SANR_RS10845

28. anteisoheptadecanoyl-Phosphatidylglycerophosphate phosphohydrolase (rxn10266_c0), EC 3.1.3.27
   H2O + Dianteisoheptadecanoylphosphatidylglycerophosphate -> Phosphate + H+ + Dianteisoheptadecanoylphosphatidylglycerol  (cytosol)

29. anteisoheptadecanoyl-cardiolipin synthase (rxn10338_c0)
   2 Dianteisoheptadecanoylphosphatidylglycerol <-> Glycerol + Anteisoheptadecanoylcardiolipin (B. subtilis)  (cytosol)
   Genes: SANR_RS10325

30. stearoyl-cardiolipin synthase (rxn10336_c0)
   2 Phosphatidylglycerol dioctadecanoyl <-> Glycerol + Stearoylcardiolipin (B. subtilis)  (cytosol)
   Genes: SANR_RS10325

31. isoheptadecanoyl-cardiolipin synthase (rxn10337_c0)
   2 Diisoheptadecanoylphosphatidylglycerol <-> Glycerol + Isoheptadecanoylcardiolipin (B. subtilis)  (cytosol)
   Genes: SANR_RS10325

32. myristoyl-cardiolipin synthase (rxn10335_c0)
   2 Phosphatidylglycerol ditetradecanoyl <-> Glycerol + Myristoylcardiolipin (B. subtilis)  (cytosol)
   Genes: SANR_RS10325

33. isohexadecanoyl-cardiolipin synthase (rxn10342_c0)
   2 Diisohexadecanoylphosphatidylglycerol <-> Glycerol + Isohexadecanoylcardiolipin (B. subtilis)  (cytosol)
   Genes: SANR_RS10325

34. isopentadecanoyl-cardiolipin synthase (rxn10340_c0)
   2 Diisopentadecanoylphosphatidylglycerol <-> Glycerol + Isopentadecanoylcardiolipin (B. subtilis)  (cytosol)
   Genes: SANR_RS10325

35. palmitoyl-cardiolipin synthase (rxn10334_c0)
   2 Phosphatidylglycerol dihexadecanoyl <-> Glycerol + Palmitoylcardiolipin (B. subtilis)  (cytosol)
   Genes: SANR_RS10325

36. isotetradecanoyl-cardiolipin synthase (rxn10339_c0)
   2 Diisotetradecanoylphosphatidylglycerol <-> Glycerol + Isotetradecanoylcardiolipin (B. subtilis)  (cytosol)
   Genes: SANR_RS10325

37. anteisopentadecanoyl-cardiolipin synthase (rxn10341_c0)
   2 Dianteisopentadecanoylphosphatidylglycerol <-> Glycerol + Anteisopentadecanoylcardiolipin (B. subtilis)  (cytosol)
   Genes: SANR_RS10325

38. GramPositiveBiomass auto biomass (bio1_biomass)
   41.2914 ATP + 0.00793966 NAD + 0.00793966 NADP + 0.00793966 CoA + 0.00793966 FAD + 0.00793966 Pyridoxal phosphate + 0.00793966 S-Adenosyl-L-methionine + 0.261005 L-Glutamate + 0.00793966 Heme + 0.00793966 Mn2+ + 0.409331 Glycine + 0.00793966 Zn2+ + 0.267561 L-Alanine + 0.0424026 GTP + 0.323695 L-Lysine + 0.148326 L-Aspartate + 0.00793966 GSH + 0.00793966 Sulfate + 0.193398 L-Arginine + 0.0261242 CTP + 0.261005 L-Glutamine + 0.216753 L-Serine + 0.00793966 TPP + 0.00793966 Cu2+ + 0.113498 L-Methionine + 0.0282247 UTP + 0.00793966 Ca2+ + 0.0544956 L-Tryptophan + 0.176189 L-Phenylalanine + 41.257 H+ + 0.11104 L-Tyrosine + 0.056954 L-Cysteine + 0.00793966 Tetrahydrofolate + 0.00793966 Cl- + 0.34746 L-Leucine + 0.0166098 dATP + 0.00793966 Putrescine + 0.0819482 L-Histidine + 0.161028 L-Proline + 0.148326 L-Asparagine + 0.00793966 Co2+ + 0.307716 L-Valine + 0.186842 L-Threonine + 0.00793966 Calomide + 0.00793966 10-Formyltetrahydrofolate + 0.00793966 K+ + 0.00793966 Riboflavin + 0.0102669 dGTP + 0.00793966 Mg + 0.00793966 Spermidine + 0.270429 L-Isoleucine + 0.00793966 5-Methyltetrahydrofolate + 0.0102669 dCTP + 0.0166098 TTP + 0.00793966 Siroheme + 0.00180606 Bactoprenyl diphosphate + 0.00793966 Fe2+ + 0.00793966 fe3 + 0.00180606 tcam + 0.00793966 ACP + 0.00793966 2-Demethylmenaquinone 8 + 0.00793966 Menaquinone 8 + 0.00858713 phosphatidylethanolamine dioctadecanoyl + 0.00858713 Phosphatidylglycerol dioctadecanoyl + 0.00793966 Ubiquinone-8 + 0.00180606 Peptidoglycan polymer (n subunits) + 0.00180606 glycerol teichoic acid (n=45), linked, unsubstituted + 0.00180606 glycerol teichoic acid (n=45), linked, D-ala substituted + 0.00180606 glycerol teichoic acid (n=45), linked, glucose substituted + 0.00858713 Diisoheptadecanoylphosphatidylethanolamine + 0.00858713 Dianteisoheptadecanoylphosphatidylethanolamine + 0.00858713 Diisoheptadecanoylphosphatidylglycerol + 0.00858713 Dianteisoheptadecanoylphosphatidylglycerol + 0.00180606 Stearoyllipoteichoic acid (n=24), linked, unsubstituted + 0.00180606 Isoheptadecanoyllipoteichoic acid (n=24), linked, unsubstituted + 0.00180606 Anteisoheptadecanoyllipoteichoic acid (n=24), linked, unsubstituted + 0.00180606 Stearoyllipoteichoic acid (n=24), linked, glucose substituted + 0.00180606 Isoheptadecanoyllipoteichoic acid (n=24), linked, glucose substituted + 0.00180606 Anteisoheptadecanoyllipoteichoic acid (n=24), linked, glucose substituted + 0.00180606 Stearoyllipoteichoic acid (n=24), linked, N-acetyl-D-glucosamine + 0.00180606 Isoheptadecanoyllipoteichoic acid (n=24), linked, N-acetyl-D-glucosamine + 0.00180606 Anteisoheptadecanoyllipoteichoic acid (n=24), linked, N-acetyl-D-glucosamine + 0.00180606 Stearoyllipoteichoic acid (n=24), linked, D-alanine substituted + 0.00180606 Isoheptadecanoyllipoteichoic acid (n=24), linked, D-alanine substituted + 0.00180606 Anteisoheptadecanoyllipoteichoic acid (n=24), linked, D-alanine substituted + 0.00858713 Stearoylcardiolipin (B. subtilis) + 0.00858713 Isoheptadecanoylcardiolipin (B. subtilis) + 0.00858713 Anteisoheptadecanoylcardiolipin (B. subtilis) + Protein biosynthesis + DNA replication + RNA transcription -> 45.354 H2O + 41.257 ADP + 41.2491 Phosphate + 0.1849 PPi + 0.00793966 Dimethylbenzimidazole + 0.00793966 Cobinamide + Biomass + 0.00793966 apo-ACP + 0.00722423 Peptidoglycan polymer (n-1 subunits)  (cytosol)

39. Peptidoglycan subunit synthesis (rxn10199_c0)
   Undecaprenyl-diphospho-N-acetylmuramoyl--N-acetylglucosamine-L-ala-D-glu-meso-2-6-diaminopimeloyl-D-ala-D-ala + Peptidoglycan polymer (n-1 subunits) <-> Bactoprenyl diphosphate + Peptidoglycan polymer (n subunits)  (cytosol)
   Genes: SANR_RS00630 and SANR_RS02030 and SANR_RS01110

40. Teichoic acid (glucose substituted) export (rxn10195_c0), EC 3.6.3.40
   Prenol-45n teichoic acid-glucose substituted + Peptidoglycan polymer (n-1 subunits) -> H+ + Undecaprenylphosphate + glycerol teichoic acid (n=45), linked, glucose substituted  (cytosol)

41. Teichoic acid (D-alanine substituted) export (rxn10196_c0), EC 3.6.3.40
   Prenol-45n teichoic acid-alanine substituted + Peptidoglycan polymer (n-1 subunits) -> H+ + Undecaprenylphosphate + glycerol teichoic acid (n=45), linked, D-ala substituted  (cytosol)

42. Teichoic acid (unsubstituted) export (rxn10194_c0), EC 3.6.3.40
   Prenol-45n teichoic acid + Peptidoglycan polymer (n-1 subunits) -> H+ + Undecaprenylphosphate + glycerol teichoic acid (n=45), linked, unsubstituted  (cytosol)

43. anteisoheptadecanoyl-CDPdiacylglycerol-serine O-phosphatidyltransferase (rxn10227_c0), EC 2.7.8.8
   L-Serine + CDP-1,2-dianteisoheptadecanoylglycerol -> CMP + 2 H+ + Dianteisoheptadecanoylphosphatidylserine  (cytosol)

44. anteisoheptadecanoyl-phosphatidylserine decarboxylase (rxn10233_c0), EC 4.1.1.65
   2 H+ + Dianteisoheptadecanoylphosphatidylserine -> CO2 + Dianteisoheptadecanoylphosphatidylethanolamine  (cytosol)

45. anteisoheptadecanoyl-glycerol-3-phosphate O-acyltransferase (rxn10206_c0), EC 2.3.1.15
   Glycerol-3-phosphate + fa12coa -> CoA + 1-anteisoheptadecanoyl-sn-glycerol 3-phosphate  (cytosol)
   Genes: SANR_RS00215 and SANR_RS05430

46. 12-methyl-tetra-decanoyl-ACP:[acyl-carrier-protein] transferase (rxn05451_c0), EC 2.3.1.0
   CoA + 2 H+ + 12-methyl-tetra-decanoyl-ACP <-> fa4coa + ACP  (cytosol)
   Genes: SANR_RS01555

47. anteisopentadecanoyl-glycerol-3-phosphate O-acyltransferase (rxn10209_c0), EC 2.3.1.15
   Glycerol-3-phosphate + fa4coa -> CoA + 1-anteisopentadecanoyl-sn-glycerol 3-phosphate  (cytosol)
   Genes: SANR_RS00215 and SANR_RS05430

48. anteisopentadecanoyl-1-acylglycerol-3-phosphate O-acyltransferase (rxn10218_c0), EC 2.3.1.51
   fa4coa + 1-anteisopentadecanoyl-sn-glycerol 3-phosphate -> CoA + H+ + 1,2-dianteisopentadecanoyl-sn-glycerol 3-phosphate  (cytosol)
   Genes: SANR_RS07650

49. anteisopentadecanoyl-phosphatidate cytidylyltransferase (rxn10224_c0), EC 2.7.7.41
   CTP + 1,2-dianteisopentadecanoyl-sn-glycerol 3-phosphate <-> PPi + H+ + CDP-1,2-dianteisopentadecanoylglycerol  (cytosol)
   Genes: SANR_RS01285

50. anteisopentadecanoyl-CDPdiacylglycerol:sn-glycerol-3-phosphate 3-phosphatidyltransferase (rxn10263_c0), EC 2.7.8.5
   Glycerol-3-phosphate + CDP-1,2-dianteisopentadecanoylglycerol <-> CMP + Dianteisopentadecanoylphosphatidylglycerophosphate  (cytosol)
   Genes: SANR_RS10845

51. anteisopentadecanoyl-Diacylglycerol kinase (rxn10257_c0), EC 2.7.1.107
   ATP + 1,2-Dianteisopentadecanoyl-sn-glycerol <-> ADP + 1,2-dianteisopentadecanoyl-sn-glycerol 3-phosphate  (cytosol)
   Genes: SANR_RS04720

52. 12-methyl-tridecanoyl-ACP:[acyl-carrier-protein] transferase (rxn05455_c0), EC 2.3.1.0
   CoA + 2 H+ + 12-methyl-tridecanoyl-ACP <-> fa1coa + ACP  (cytosol)
   Genes: SANR_RS01555

53. isotetradecanoyl-1-acylglycerol-3-phosphate O-acyltransferase (rxn10216_c0), EC 2.3.1.51
   fa1coa + 1-isotetradecanoyl-sn-glycerol 3-phosphate -> CoA + H+ + 1,2-diisotetradecanoyl-sn-glycerol 3-phosphate  (cytosol)
   Genes: SANR_RS07650

54. isotetradecanoyl-phosphatidate cytidylyltransferase (rxn10222_c0), EC 2.7.7.41
   CTP + 1,2-diisotetradecanoyl-sn-glycerol 3-phosphate <-> PPi + H+ + CDP-1,2-diisotetradecanoylglycerol  (cytosol)
   Genes: SANR_RS01285

55. isotetradecanoyl-CDPdiacylglycerol:sn-glycerol-3-phosphate 3-phosphatidyltransferase (rxn10261_c0), EC 2.7.8.5
   Glycerol-3-phosphate + CDP-1,2-diisotetradecanoylglycerol <-> CMP + Diisotetradecanoylphosphatidylglycerophosphate  (cytosol)
   Genes: SANR_RS10845

56. isotetradecanoyl-Diacylglycerol kinase (rxn10255_c0), EC 2.7.1.107
   ATP + 1,2-Diisotetradecanoyl-sn-glycerol <-> ADP + 1,2-diisotetradecanoyl-sn-glycerol 3-phosphate  (cytosol)
   Genes: SANR_RS04720

57. isotetradecanoyl-glycerol-3-phosphate O-acyltransferase (rxn10207_c0), EC 2.3.1.15
   Glycerol-3-phosphate + fa1coa -> CoA + 1-isotetradecanoyl-sn-glycerol 3-phosphate  (cytosol)
   Genes: SANR_RS00215 and SANR_RS05430

58. 15-methyl-hexa-decanoyl-ACP:[acyl-carrier-protein] transferase (rxn05454_c0), EC 2.3.1.0
   CoA + 2 H+ + 15-methyl-hexa-decanoyl-ACP <-> fa11coa + ACP  (cytosol)
   Genes: SANR_RS01555

59. isoheptadecanoyl-glycerol-3-phosphate O-acyltransferase (rxn10205_c0), EC 2.3.1.15
   Glycerol-3-phosphate + fa11coa -> CoA + 1-isoheptadecanoyl-sn-glycerol 3-phosphate  (cytosol)
   Genes: SANR_RS00215 and SANR_RS05430

60. isoheptadecanoyl-1-acylglycerol-3-phosphate O-acyltransferase (rxn10214_c0), EC 2.3.1.51
   fa11coa + 1-isoheptadecanoyl-sn-glycerol 3-phosphate -> CoA + H+ + 1,2-diisoheptadecanoyl-sn-glycerol 3-phosphate  (cytosol)
   Genes: SANR_RS07650

61. isoheptadecanoyl-Diacylglycerol kinase (rxn10253_c0), EC 2.7.1.107
   ATP + 1,2-Diisoheptadecanoyl-sn-glycerol <-> ADP + 1,2-diisoheptadecanoyl-sn-glycerol 3-phosphate  (cytosol)
   Genes: SANR_RS04720

62. isoheptadecanoyl-phosphatidate cytidylyltransferase (rxn10220_c0), EC 2.7.7.41
   CTP + 1,2-diisoheptadecanoyl-sn-glycerol 3-phosphate <-> PPi + H+ + CDP-1,2-diisoheptadecanoylglycerol  (cytosol)
   Genes: SANR_RS01285

63. isoheptadecanoyl-CDPdiacylglycerol:sn-glycerol-3-phosphate 3-phosphatidyltransferase (rxn10259_c0), EC 2.7.8.5
   Glycerol-3-phosphate + CDP-1,2-diisoheptadecanoylglycerol <-> CMP + Diisoheptadecanoylphosphatidylglycerophosphate  (cytosol)
   Genes: SANR_RS10845

64. isoheptadecanoyl-Phosphatidylglycerophosphate phosphohydrolase (rxn10265_c0), EC 3.1.3.27
   H2O + Diisoheptadecanoylphosphatidylglycerophosphate -> Phosphate + H+ + Diisoheptadecanoylphosphatidylglycerol  (cytosol)

65. isoheptadecanoyl-CDPdiacylglycerol-serine O-phosphatidyltransferase (rxn10226_c0), EC 2.7.8.8
   L-Serine + CDP-1,2-diisoheptadecanoylglycerol -> CMP + 2 H+ + Diisoheptadecanoylphosphatidylserine  (cytosol)

66. isoheptadecanoyl-phosphatidylserine decarboxylase (rxn10232_c0), EC 4.1.1.65
   2 H+ + Diisoheptadecanoylphosphatidylserine -> CO2 + Diisoheptadecanoylphosphatidylethanolamine  (cytosol)

67. 3-methylbutanoyl-CoA:[acyl-carrier-protein] transferase (rxn05383_c0), EC 2.3.1.0
   Isovaleryl-CoA + ACP <-> CoA + H+ + isovaleryl-ACP  (cytosol)
   Genes: SANR_RS01555

68. 3-methylbutanoyl-ACP:malonyl-[acyl-carrier-protein] C-acyltransferase (decarboxylating) (rxn05384_c0), EC 2.3.1.0
   Malonyl-acyl-carrierprotein- + isovaleryl-ACP -> CO2 + ACP + 5-methyl-3-oxo-hexanoyl-ACP  (cytosol)
   Genes: SANR_RS01540 and SANR_RS01565

69. 5-methyl-3-oxo-hexanoyl-ACP:NADP+ oxidoreductase (rxn05385_c0), EC 1.1.1.0
   NADPH + H+ + 5-methyl-3-oxo-hexanoyl-ACP <-> NADP + 5-methyl-3-hydroxy-hexanoyl-ACP  (cytosol)
   Genes: SANR_RS01560

70. 5-methyl-3-hydroxy-hexanoyl-ACP hydro-lyase (rxn05386_c0), EC 4.2.1.0
   5-methyl-3-hydroxy-hexanoyl-ACP -> H2O + 5-methyl-trans-hex-2-enoyl-ACP  (cytosol)

71. 5-methyl-trans-hex-2-enoyl-ACP:NAD+ oxidoreductase (A-specific) (rxn05439_c0), EC 1.3.1.0
   NADH + H+ + 5-methyl-trans-hex-2-enoyl-ACP -> NAD + 5-methyl-hexanoyl-ACP  (cytosol)

72. 5-methyl-hexanoyl-ACP:malonyl-[acyl-carrier-protein] C-acyltransferase (decarboxylating) (rxn05388_c0), EC 2.3.1.0
   Malonyl-acyl-carrierprotein- + 5-methyl-hexanoyl-ACP -> CO2 + ACP + 7-methyl-3-oxo-octanoyl-ACP  (cytosol)
   Genes: SANR_RS01540 and SANR_RS01565

73. 7-methyl-3-oxo-octanoyl-ACP:NADP+ oxidoreductase (rxn05389_c0), EC 1.1.1.0
   NADPH + H+ + 7-methyl-3-oxo-octanoyl-ACP <-> NADP + 7-methyl-3-hydroxy-octanoyl-ACP  (cytosol)
   Genes: SANR_RS01560

74. 7-methyl-3-hydroxy-octanoyl-ACP hydro-lyase (rxn05390_c0), EC 4.2.1.0
   7-methyl-3-hydroxy-octanoyl-ACP -> H2O + 7-methyl-trans-oct-2-enoyl-ACP  (cytosol)

75. 7-methyl-trans-oct-2-enoyl-ACP:NAD+ oxidoreductase (A-specific) (rxn05440_c0), EC 1.3.1.0
   NADH + H+ + 7-methyl-trans-oct-2-enoyl-ACP -> NAD + 7-methyl-octanoyl-ACP  (cytosol)

76. 7-methyl-octanoyl-ACP:malonyl-[acyl-carrier-protein] C-acyltransferase (decarboxylating) (rxn05392_c0), EC 2.3.1.0
   Malonyl-acyl-carrierprotein- + 7-methyl-octanoyl-ACP -> CO2 + ACP + 9-methyl-3-oxo-decanoyl-ACP  (cytosol)
   Genes: SANR_RS01540 and SANR_RS01565

77. 9-methyl-3-oxo-decanoyl-ACP:NADP+ oxidoreductase (rxn05393_c0), EC 1.1.1.0
   NADPH + H+ + 9-methyl-3-oxo-decanoyl-ACP <-> NADP + 9-methyl-3-hydroxy-decanoyl-ACP  (cytosol)
   Genes: SANR_RS01560

78. 9-methyl-3-hydroxy-decanoyl-ACP hydro-lyase (rxn05394_c0), EC 4.2.1.0
   9-methyl-3-hydroxy-decanoyl-ACP -> H2O + 9-methyl-trans-dec-2-enoyl-ACP  (cytosol)

79. 9-methyl-trans-dec-2-enoyl-ACP:NAD+ oxidoreductase (A-specific) (rxn05441_c0), EC 1.3.1.0
   NADH + H+ + 9-methyl-trans-dec-2-enoyl-ACP -> NAD + 9-methyl-decanoyl-ACP  (cytosol)

80. 9-methyl-decanoyl-ACP:malonyl-[acyl-carrier-protein] C-acyltransferase (decarboxylating) (rxn05396_c0), EC 2.3.1.0
   Malonyl-acyl-carrierprotein- + 9-methyl-decanoyl-ACP -> CO2 + ACP + 11-methyl-3-oxo-dodecanoyl-ACP  (cytosol)
   Genes: SANR_RS01540 and SANR_RS01565

81. 11-methyl-3-oxo-dodecanoyl-ACP:NADP+ oxidoreductase (rxn05397_c0), EC 1.1.1.0
   NADPH + H+ + 11-methyl-3-oxo-dodecanoyl-ACP <-> NADP + 11-methyl-3-hydroxy-dodecanoyl-ACP  (cytosol)
   Genes: SANR_RS01560

82. 11-methyl-3-hydroxy-dodecanoyl-ACP hydro-lyase (rxn05398_c0), EC 4.2.1.0
   11-methyl-3-hydroxy-dodecanoyl-ACP -> H2O + 11-methyl-trans-dodec-2-enoyl-ACP  (cytosol)

83. 11-methyl-trans-dodec-2-enoyl-ACP:NAD+ oxidoreductase (A-specific) (rxn05442_c0), EC 1.3.1.0
   NADH + H+ + 11-methyl-trans-dodec-2-enoyl-ACP -> NAD + 11-methyl-dodecanoyl-ACP  (cytosol)

84. 11-methyl-dodecanoyl-ACP:malonyl-[acyl-carrier-protein] C-acyltransferase (decarboxylating) (rxn05400_c0), EC 2.3.1.0
   Malonyl-acyl-carrierprotein- + 11-methyl-dodecanoyl-ACP -> CO2 + ACP + 13-methyl-3-oxo-tetra-decanoyl-ACP  (cytosol)
   Genes: SANR_RS01540 and SANR_RS01565

85. 13-methyl-3-oxo-tetra-decanoyl-ACP:NADP+ oxidoreductase (rxn05401_c0), EC 1.1.1.0
   NADPH + H+ + 13-methyl-3-oxo-tetra-decanoyl-ACP <-> NADP + 13-methyl-3-hydroxy-tetra-decanoyl-ACP  (cytosol)
   Genes: SANR_RS01560

86. 13-methyl-3-hydroxy-tetra-decanoyl-ACP hydro-lyase (rxn05402_c0), EC 4.2.1.0
   13-methyl-3-hydroxy-tetra-decanoyl-ACP -> H2O + 13-methyl-trans-tetra-dec-2-enoyl-ACP  (cytosol)

87. 13-methyl-trans-tetra-dec-2-enoyl-ACP:NAD+ oxidoreductase (A-specific) (rxn05443_c0), EC 1.3.1.0
   NADH + H+ + 13-methyl-trans-tetra-dec-2-enoyl-ACP -> NAD + 13-methyl-tetra-decanoyl-ACP  (cytosol)

88. 13-methyl-tetra-decanoyl-ACP:malonyl-[acyl-carrier-protein] C-acyltransferase (decarboxylating) (rxn05404_c0), EC 2.3.1.0
   Malonyl-acyl-carrierprotein- + 13-methyl-tetra-decanoyl-ACP -> CO2 + ACP + 15-methyl-3-oxo-hexa-decanoyl-ACP  (cytosol)
   Genes: SANR_RS01540 and SANR_RS01565

89. 15-methyl-3-oxo-hexa-decanoyl-ACP:NADP+ oxidoreductase (rxn05405_c0), EC 1.1.1.0
   NADPH + H+ + 15-methyl-3-oxo-hexa-decanoyl-ACP <-> NADP + 15-methyl-3-hydroxy-hexa-decanoyl-ACP  (cytosol)
   Genes: SANR_RS01560

90. 15-methyl-3-hydroxy-hexa-decanoyl-ACP hydro-lyase (rxn05406_c0), EC 4.2.1.0
   15-methyl-3-hydroxy-hexa-decanoyl-ACP -> H2O + 15-methyl-trans-hexa-dec-2-enoyl-ACP  (cytosol)

91. 15-methyl-trans-hexa-dec-2-enoyl-ACP:NAD+ oxidoreductase (A-specific) (rxn05444_c0), EC 1.3.1.0
   NADH + H+ + 15-methyl-trans-hexa-dec-2-enoyl-ACP -> NAD + 15-methyl-hexa-decanoyl-ACP  (cytosol)

92. 4-methyl-3-oxo-pentanoyl-ACP:NADP+ oxidoreductase (rxn05410_c0), EC 1.1.1.0
   NADPH + H+ + 4-methyl-3-oxo-pentanoyl-ACP <-> NADP + 4-methyl-3-hydroxy-pentanoyl-ACP  (cytosol)
   Genes: SANR_RS01560

93. 4-methyl-3-oxo-hexanoyl-ACP:NADP+ oxidoreductase (rxn05360_c0), EC 1.1.1.0
   NADPH + H+ + 4-methyl-3-oxo-hexanoyl-ACP <-> NADP + 4-methyl-3-hydroxy-hexanoyl-ACP  (cytosol)
   Genes: SANR_RS01560

94. 4-methyl-3-hydroxy-hexanoyl-ACP hydro-lyase (rxn05361_c0), EC 4.2.1.0
   4-methyl-3-hydroxy-hexanoyl-ACP -> H2O + 4-methyl-trans-hex-2-enoyl-ACP  (cytosol)

95. 4-methyl-trans-hex-2-enoyl-ACP:NAD+ oxidoreductase (A-specific) (rxn05433_c0), EC 1.3.1.0
   NADH + H+ + 4-methyl-trans-hex-2-enoyl-ACP -> NAD + 4-methyl-hexanoyl-ACP  (cytosol)

96. 4-methyl-hexanoyl-ACP:malonyl-[acyl-carrier-protein] C-acyltransferase (decarboxylating) (rxn05363_c0), EC 2.3.1.0
   Malonyl-acyl-carrierprotein- + 4-methyl-hexanoyl-ACP -> CO2 + ACP + 6-methyl-3-oxo-octanoyl-ACP  (cytosol)
   Genes: SANR_RS01540 and SANR_RS01565

97. 6-methyl-3-oxo-octanoyl-ACP:NADP+ oxidoreductase (rxn05364_c0), EC 1.1.1.0
   NADPH + H+ + 6-methyl-3-oxo-octanoyl-ACP <-> NADP + 6-methyl-3-hydroxy-octanoyl-ACP  (cytosol)
   Genes: SANR_RS01560

98. 6-methyl-3-hydroxy-octanoyl-ACP hydro-lyase (rxn05365_c0), EC 4.2.1.0
   6-methyl-3-hydroxy-octanoyl-ACP -> H2O + 6-methyl-trans-oct-2-enoyl-ACP  (cytosol)

99. 6-methyl-trans-oct-2-enoyl-ACP:NAD+ oxidoreductase (A-specific) (rxn05434_c0), EC 1.3.1.0
   NADH + H+ + 6-methyl-trans-oct-2-enoyl-ACP -> NAD + 6-methyl-octanoyl-ACP  (cytosol)

100. 6-methyl-octanoyl-ACP:malonyl-[acyl-carrier-protein] C-acyltransferase (decarboxylating) (rxn05367_c0), EC 2.3.1.0
   Malonyl-acyl-carrierprotein- + 6-methyl-octanoyl-ACP -> CO2 + ACP + 8-methyl-3-oxo-decanoyl-ACP  (cytosol)
   Genes: SANR_RS01540 and SANR_RS01565

101. 8-methyl-3-oxo-decanoyl-ACP:NADP+ oxidoreductase (rxn05368_c0), EC 1.1.1.0
   NADPH + H+ + 8-methyl-3-oxo-decanoyl-ACP <-> NADP + 8-methyl-3-hydroxy-decanoyl-ACP  (cytosol)
   Genes: SANR_RS01560

102. 8-methyl-3-hydroxy-decanoyl-ACP hydro-lyase (rxn05369_c0), EC 4.2.1.0
   8-methyl-3-hydroxy-decanoyl-ACP -> H2O + 8-methyl-trans-dec-2-enoyl-ACP  (cytosol)

103. 8-methyl-trans-dec-2-enoyl-ACP:NAD+ oxidoreductase (A-specific) (rxn05435_c0), EC 1.3.1.0
   NADH + H+ + 8-methyl-trans-dec-2-enoyl-ACP -> NAD + 8-methyl-decanoyl-ACP  (cytosol)

104. 8-methyl-decanoyl-ACP:malonyl-[acyl-carrier-protein] C-acyltransferase (decarboxylating) (rxn05371_c0), EC 2.3.1.0
   Malonyl-acyl-carrierprotein- + 8-methyl-decanoyl-ACP -> CO2 + ACP + 10-methyl-3-oxo-dodecanoyl-ACP  (cytosol)
   Genes: SANR_RS01540 and SANR_RS01565

105. 10-methyl-3-oxo-dodecanoyl-ACP:NADP+ oxidoreductase (rxn05372_c0), EC 1.1.1.0
   NADPH + H+ + 10-methyl-3-oxo-dodecanoyl-ACP <-> NADP + 10-methyl-3-hydroxy-dodecanoyl-ACP  (cytosol)
   Genes: SANR_RS01560

106. 10-methyl-3-hydroxy-dodecanoyl-ACP hydro-lyase (rxn05373_c0), EC 4.2.1.0
   10-methyl-3-hydroxy-dodecanoyl-ACP -> H2O + 10-methyl-trans-dodec-2-enoyl-ACP  (cytosol)

107. 10-methyl-trans-dodec-2-enoyl-ACP:NAD+ oxidoreductase (A-specific) (rxn05436_c0), EC 1.3.1.0
   NADH + H+ + 10-methyl-trans-dodec-2-enoyl-ACP -> NAD + 10-methyl-dodecanoyl-ACP  (cytosol)